AGORA2 Campylobacter coli 67 8: NAD metabolism
Organism: Campylobacter coli 67 8
9 reactions and 7 genes.

1. NAD Kinase (NADK), EC 2.7.1.23
   ATP + NAD+ -> ADP + H+ + NADP+  (cytosol)
   Genes: CCO7_RS05505

2. NAD kinase (dTTP) (NADK2), EC 2.7.1.23
   dTTP + NAD+ -> dTDP + H+ + NADP+  (cytosol)
   Genes: CCO7_RS05505

3. NMN phosphatase (NMNPH), EC 3.1.3.2
   ADP + H+ + NMN -> ATP + N-Ribosylnicotinamide  (cytosol)
   Genes: CCO7_RS00825

4. nicotinamidase (NNAM), EC 3.5.1.19
   H2O + Nicotinamide -> Nicotinate + Ammonium  (cytosol)
   Genes: CCO7_RS07140

5. NAPRTase (NAPRT), EC 2.4.2.11
   H+ + Nicotinate + 5-Phospho-alpha-D-ribose 1-diphosphate -> Nicotinate D-ribonucleotide + Diphosphate  (cytosol)
   Genes: FOC43_RS00735 or CCO7_RS03290 or WP_002781883.1

6. Nicotinate-Nucleotide Adenylyltransferase (NNATr), EC 2.7.7.1, 2.7.7.18
   ATP + H+ + Nicotinate D-ribonucleotide -> Deamino-NAD+ + Diphosphate  (cytosol)

7. NAD synthase (nh3) (NADS1), EC 6.3.1.5, 6.3.5.1
   ATP + Deamino-NAD+ + Ammonium -> AMP + H+ + NAD+ + Diphosphate  (cytosol)
   Genes: purS

8. NAD Synthase (Glutamine-Hydrolysing) (NADS2), EC 6.3.5.1
   ATP + Deamino-NAD+ + L-glutamine + H2O -> AMP + L-glutamate + H+ + NAD+ + Diphosphate  (cytosol)
   Genes: purS

9. Nicotinate-nucleotide dimethylbenzimidazole phosphoribosyltransferase (NNDMBRT), EC 2.4.2.21
   5,6-Dimethylbenzimidazole + Nicotinate D-ribonucleotide -> N1-(5-Phospho-alpha-D-ribosyl)-5,6-dimethylbenzimidazole + H+ + Nicotinate  (cytosol)